model_1 (rafaefarrukh/BSc_Thesis): Cell Envelope Biosynthesis
Organism: an organism or community that the file does not name
40 reactions and 29 genes.
The model file names no subsystems; reactions are grouped by the subsystem or pathway that their identifiers have in BiGG, VMH, KEGG or MetaCyc, so a group may be only a fragment of its pathway.

- 2 D-Alanine + ATP ⇌ ADP + D-Alanyl-D-alanine + H+ + Phosphate in the cytosol. D-alanine-D-alanine ligase (reversible) (EC 6.3.2.4), encoded by BHNFPM_00326.
- D-Alanyl-D-alanine + ATP + UDP-N-acetylmuramoyl-L-alanyl-D-gamma-glutamyl-meso-2,6-diaminopimelate → ADP + H+ + Phosphate + UDP-N-acetylmuramoyl-L-alanyl-D-glutamyl-meso-2,6-diaminopimeloyl-D-alanyl-D-alanine in the cytosol. UDP-N-acetylmuramoyl-L-alanyl-D-glutamyl-meso-2,6-diaminopimeloyl-D-alanyl-D-alanine synthetase (EC 6.3.2.10), encoded by BHNFPM_00327.
- Undecaprenyl phosphate + UDP-N-acetylmuramoyl-L-alanyl-D-glutamyl-meso-2,6-diaminopimeloyl-D-alanyl-D-alanine → Undecaprenyl-diphospho-N-acetylmuramoyl-L-alanyl-D-glutamyl-meso-2,6-diaminopimeloyl-D-alanyl-D-alanine + UMP in the cytosol. Phospho-N-acetylmuramoyl-pentapeptide-transferase (meso-2,6-diaminopimelate) (EC 2.7.8.13), encoded by BHNFPM_01939.
- UDP-N-acetyl-D-glucosamine + Undecaprenyl-diphospho-N-acetylmuramoyl-L-alanyl-D-glutamyl-meso-2,6-diaminopimeloyl-D-alanyl-D-alanine → H+ + Undecaprenyl-diphospho-N-acetylmuramoyl-(N-acetylglucosamine)-L-ala-D-glu-meso-2,6-diaminopimeloyl-D-ala-D-ala + UDP in the cytosol. UDP-N-acetylglucosamine-N-acetylmuramyl-(pentapeptide)pyrophosphoryl-undecaprenol N-acetylglucosamine transferase (EC 2.4.1.227), encoded by BHNFPM_02578 or BHNFPM_03671.
- ATP [cytosol] + CoA [cytosol] + Decanoate (n-C10:0) [periplasm] + H+ [periplasm] → AMP [cytosol] + Decanoyl-CoA (n-C10:0CoA) [cytosol] + H+ [cytosol] + Diphosphate [cytosol]. Fatty-acid-CoA ligase (decanoate transport via vectoral Co-A coupling), encoded by BHNFPM_02506.
- ATP [cytosol] + CoA [cytosol] + Dodecanoate (n-C12:0) [periplasm] + H+ [periplasm] → AMP [cytosol] + Dodecanoyl-CoA (n-C12:0CoA) [cytosol] + H+ [cytosol] + Diphosphate [cytosol]. Fatty-acid-CoA ligase (dodecanoate transport via vectoral Co-A coupling), encoded by BHNFPM_02506.
- Dodecanoyl-CoA (n-C12:0CoA) + H2O → CoA + Dodecanoate (n-C12:0) + H+ in the cytosol. Fatty-acid-CoA thioesterase (dodecanoate) (EC 3.1.2.2), no gene assigned.
- ATP [cytosol] + CoA [cytosol] + H+ [periplasm] + Tetradecanoate (n-C14:0) [periplasm] → AMP [cytosol] + H+ [cytosol] + Diphosphate [cytosol] + Tetradecanoyl-CoA (n-C14:0CoA) [cytosol]. Fatty-acid-CoA ligase (tetradecanoate transport via vectoral Co-A coupling), encoded by BHNFPM_02506.
- H2O + Tetradecanoyl-CoA (n-C14:0CoA) → CoA + H+ + Tetradecanoate (n-C14:0) in the cytosol. Fatty-acid-CoA thioesterase (tetradecanoate) (EC 3.1.2.2), encoded by BHNFPM_00636.
- ATP [cytosol] + CoA [cytosol] + H+ [periplasm] + Tetradecenoate (n-C14:1) [periplasm] → AMP [cytosol] + H+ [cytosol] + Diphosphate [cytosol] + Tetradecenoyl-CoA (n-C14:1CoA) [cytosol]. Fatty-acid-CoA ligase (tetradecenoate transport via vectoral Co-A coupling), encoded by BHNFPM_02506.
- ATP [cytosol] + CoA [cytosol] + H+ [periplasm] + Hexadecanoate (n-C16:0) [periplasm] → AMP [cytosol] + H+ [cytosol] + Palmitoyl-CoA (n-C16:0CoA) [cytosol] + Diphosphate [cytosol]. Fatty-acid-CoA ligase (hexadecanoate transport via vectoral Co-A coupling), encoded by BHNFPM_02506.
- H2O + Palmitoyl-CoA (n-C16:0CoA) → CoA + H+ + Hexadecanoate (n-C16:0) in the cytosol. Fatty-acid-CoA thioesterase (hexadecanoate) (EC 3.1.2.2, 3.1.2.22), encoded by BHNFPM_00636.
- Acyl carrier protein + ATP + Hexadecanoate (n-C16:0) → AMP + Palmitoyl-ACP (n-C16:0ACP) + Diphosphate in the cytosol. Acyl-[acyl-carrier-protein] synthetase  (n-C16:0) (EC 6.2.1.20), encoded by BHNFPM_02001.
- ATP [cytosol] + CoA [cytosol] + H+ [periplasm] + Hexadecenoate (n-C16:1) [periplasm] → AMP [cytosol] + H+ [cytosol] + Hexadecenoyl-CoA (n-C16:1CoA) [cytosol] + Diphosphate [cytosol]. Fatty-acid-CoA ligase (hexadecenoate transport via vectoral Co-A coupling), encoded by BHNFPM_02506.
- H2O + Hexadecenoyl-CoA (n-C16:1CoA) → CoA + H+ + Hexadecenoate (n-C16:1) in the cytosol. Fatty-acid-CoA thioesterase (hexadecenoate), encoded by BHNFPM_00636.
- Acyl carrier protein + ATP + Hexadecenoate (n-C16:1) → AMP + Cis-hexadec-9-enoyl-[acyl-carrier protein] (n-C16:1) + Diphosphate in the cytosol. Acyl-[acyl-carrier-protein] synthetase  (n-C16:1), encoded by BHNFPM_02001.
- ATP [cytosol] + CoA [cytosol] + H+ [periplasm] + Octadecanoate (n-C18:0) [periplasm] → AMP [cytosol] + H+ [cytosol] + Diphosphate [cytosol] + Stearoyl-CoA (n-C18:0CoA) [cytosol]. Fatty-acid-CoA ligase (octadecanoate transport via vectoral Co-A coupling), encoded by BHNFPM_02506.
- H2O + Stearoyl-CoA (n-C18:0CoA) → CoA + H+ + Octadecanoate (n-C18:0) in the cytosol. Fatty-acid-CoA thioesterase (octadecanoate) (EC 3.1.2.2), no gene assigned.
- Acyl carrier protein + ATP + Octadecanoate (n-C18:0) → AMP + Octadecanoyl-ACP (n-C18:0ACP) + Diphosphate in the cytosol. Acyl-[acyl-carrier-protein] synthetase  (n-C18:0) (EC 6.2.1.20), encoded by BHNFPM_02001.
- ATP [cytosol] + CoA [cytosol] + H+ [periplasm] + Octadecenoate (n-C18:1) [periplasm] → AMP [cytosol] + H+ [cytosol] + Octadecenoyl-CoA (n-C18:1CoA) [cytosol] + Diphosphate [cytosol]. Fatty-acid-CoA ligase (octadecenoate transport via vectoral Co-A coupling), encoded by BHNFPM_02506.
- ATP [cytosol] + CoA [cytosol] + H+ [periplasm] + Hexanoate (n-C6:0) [periplasm] → AMP [cytosol] + H+ [cytosol] + Hexanoyl-CoA (n-C6:0CoA) [cytosol] + Diphosphate [cytosol]. Fatty-acid-CoA ligase (hexanoate transport via vectoral Co-A coupling), encoded by BHNFPM_02506.
- ATP [cytosol] + CoA [cytosol] + H+ [periplasm] + Octanoate (n-C8:0) [periplasm] → AMP [cytosol] + H+ [cytosol] + Octanoyl-CoA (n-C8:0CoA) [cytosol] + Diphosphate [cytosol]. Fatty-acid-CoA ligase (octanoate transport via vectoral Co-A coupling), encoded by BHNFPM_02506.
- Acetyl-CoA + D-Glucosamine 1-phosphate → N-Acetyl-D-glucosamine 1-phosphate + CoA + H+ in the cytosol. Glucosamine-1-phosphate N-acetyltransferase (EC 2.3.1.157, 2.3.1.4), encoded by BHNFPM_00069.
- N-Acetyl-D-glucosamine 1-phosphate + H+ + UTP → Diphosphate + UDP-N-acetyl-D-glucosamine in the cytosol. UDP-N-acetylglucosamine diphosphorylase (EC 2.7.7.23), encoded by BHNFPM_00069.
- UDP-N-acetyl-D-glucosamine ⇌ UDP-N-acetyl-D-mannosamine in the cytosol. UDP-N-acetylglucosamine 2-epimerase (EC 5.1.3.14), encoded by BHNFPM_02121 or BHNFPM_04139.
- Phosphoenolpyruvate + UDP-N-acetyl-D-glucosamine → Phosphate + UDP-N-acetyl-3-O-(1-carboxyvinyl)-D-glucosamine in the cytosol. UDP-N-acetylglucosamine 1-carboxyvinyltransferase (EC 2.5.1.7), encoded by BHNFPM_04125 or BHNFPM_04175.
- H+ + NADPH + UDP-N-acetyl-3-O-(1-carboxyvinyl)-D-glucosamine → NADP+ + UDP-N-acetylmuramate in the cytosol. UDP-N-acetylenolpyruvoylglucosamine reductase (EC 1.3.1.98), encoded by BHNFPM_03822.
- L-Alanine + ATP + UDP-N-acetylmuramate → ADP + H+ + Phosphate + UDP-N-acetylmuramoyl-L-alanine in the cytosol. UDP-N-acetylmuramoyl-L-alanine synthetase (EC 6.3.2.8), encoded by BHNFPM_03276.
- ATP + D-Glutamate + UDP-N-acetylmuramoyl-L-alanine → ADP + H+ + Phosphate + UDP-N-acetylmuramoyl-L-alanyl-D-glutamate in the cytosol. UDP-N-acetylmuramoyl-L-alanyl-D-glutamate synthetase (EC 6.3.2.9), encoded by BHNFPM_01940.
- Meso-2,6-Diaminoheptanedioate + ATP + UDP-N-acetylmuramoyl-L-alanyl-D-glutamate → ADP + H+ + Phosphate + UDP-N-acetylmuramoyl-L-alanyl-D-gamma-glutamyl-meso-2,6-diaminopimelate in the cytosol. UDP-N-acetylmuramoyl-L-alanyl-D-glutamyl-meso-2,6-diaminopimelate synthetase (EC 6.3.2.13), encoded by BHNFPM_01937.
- D-Glucose 1-phosphate + H+ + UTP → Diphosphate + UDPglucose in the cytosol. UTP-glucose-1-phosphate uridylyltransferase (irreversible) (EC 2.7.7.64, 2.7.7.9), encoded by BHNFPM_03886 or BHNFPM_04037.
- D-Fructose 6-phosphate + L-Glutamine → D-Glucosamine 6-phosphate + L-Glutamate in the cytosol. Glutamine-fructose-6-phosphate transaminase (EC 2.6.1.16), encoded by BHNFPM_00219 or BHNFPM_02482.
- D-Glucosamine 1-phosphate ⇌ D-Glucosamine 6-phosphate in the cytosol. Phosphoglucosamine mutase (EC 5.4.2.10), encoded by BHNFPM_00218.
- D-Glutamate ⇌ L-Glutamate in the cytosol. Glutamate racemase (EC 5.1.1.3), encoded by BHNFPM_03153.
- H2O + 1D-myo-Inositol 1-phosphate → Myo-Inositol + Phosphate in the cytosol. Myo-inositol 1-phosphatase (EC 3.1.3.25), encoded by BHNFPM_01881.
- H2O + Undecaprenyl diphosphate → H+ + Phosphate + Undecaprenyl phosphate in the cytosol. Undecaprenyl-diphosphatase, encoded by BHNFPM_01709 or BHNFPM_02204 or BHNFPM_02572 or BHNFPM_03668.
- H2O + Undecaprenyl diphosphate → H+ + Phosphate + Undecaprenyl phosphate in the extracellular space. Undecaprenyl-diphosphatase (periplasm), encoded by BHNFPM_02572.
- Acyl carrier protein + ATP + Octadecenoate (n-C18:1) → AMP + Cis-octadec-11-enoyl-[acyl-carrier protein] (n-C18:1) + Diphosphate in the cytosol. Acyl-[acyl-carrier-protein] synthetase  (n-C18:1), encoded by BHNFPM_02001.
- Acyl carrier protein + ATP + Octanoate (n-C8:0) → AMP + Octanoyl-ACP (n-C8:0ACP) + Diphosphate in the cytosol. Acyl-[acyl-carrier-protein] synthetase  (n-C8:0) (EC 6.2.1.), encoded by BHNFPM_02001.
- H2O + Octanoyl-ACP (n-C8:0ACP) → Acyl carrier protein + H+ + Octanoate (n-C8:0) in the cytosol. Fatty-acyl-ACP hydrolase (EC 3.1.2.21), encoded by BHNFPM_02873.